One subsystem of CAG-269_sp904419495 (ParkinsonLab/Chicken_microbiome), a genome-scale metabolic model of an organism or community that the file does not name: 6 reactions and 1 gene.

1. 4-hydroxybenzaldehyde:NAD+ oxidoreductase, EC 1.2.1.28
   H2O + NAD + p-Hydroxybenzaldehyde <=> 2 H+ + NADH + 4-Hydroxybenzoate  (cytosol)
   Genes: k141_285_1453_29

2. Benzaldehyde:NAD+ oxidoreductase, EC 1.2.1.28
   H2O + NAD + Benzaldehyde <=> 2 H+ + NADH + Benzoate  (cytosol)
   Genes: k141_285_1453_29

3. p-Methylbenzaldehyde:NADP+ oxidoreductase, EC 1.2.1.28
   H2O + NADP + p-Tolualdehyde <=> 2 H+ + NADPH + Toluate  (cytosol)
   Genes: k141_285_1453_29

4. rxn03934, EC 1.2.1.28
   H2O + NADP + o-Tolualdehyde <=> 2 H+ + NADPH + o-Toluate  (cytosol)
   Genes: k141_285_1453_29

5. rxn03935, EC 1.2.1.28
   H2O + NADP + m-Tolualdehyde <=> 2 H+ + NADPH + m-toluate  (cytosol)
   Genes: k141_285_1453_29

6. 3-hydroxybenzaldehyde:NAD+ oxidoreductase, EC 1.2.1.28
   H2O + NAD + 3-Hydroxybenzaldehyde <=> 2 H+ + NADH + 3-Hydroxybenzoate  (cytosol)
   Genes: k141_285_1453_29

Subsystem: 1,3-dimethylbenzene degradation to 3-methylbenzoate